Folate transport and metabolism - Wigglesworthia glossinidia endosymbiont of Glossina brevipalpis
KEGG pathway wbr04981
Organism: Wigglesworthia glossinidia endosymbiont of Glossina brevipalpis (Prokaryotes > Bacteria > Enterobacteria > Wigglesworthia)
The steps and any description are KEGG's general ones. This genome's genes are matched to them by orthology.
Class: Organismal Systems > Digestive system

Genes
folA: Biosynthesis of cofactors, prosthetic groups, and carrier [K00287; EC 1.5.1.3]
glyA: Amino acid biosynthesis [K00600; EC 2.1.2.1]
thyA: Purines, pyrimidines, nucleosides, and nucleotides [K00560; EC 2.1.1.45]
